M_acetivorans_iMB745 (ankueken/concordant_complexes): tRNA charging
Organism: Methanosarcina acetivorans C2A
17 reactions and 18 genes.
The model file names no subsystems; reactions are grouped by the subsystem or pathway that their identifiers have in BiGG, VMH, KEGG or MetaCyc, so a group may be only a fragment of its pathway.

- ala-L + ATP + TRNA(Ala) → L-Alanyl-tRNA(Ala) + AMP + Diphosphate in the cytoplasm. Alanyl-tRNA synthetase (EC 6.1.1.7), encoded by alaS.
- arg-L + ATP + TRNA(Arg) → AMP + L-Arginyl-tRNA(Arg) + Diphosphate in the cytoplasm. Arginyl-tRNA synthetase (EC 6.1.1.19), encoded by argS.
- asp-L + ATP + TRNA(Asp) → AMP + L-Aspartyl-tRNA(Asp) + Diphosphate in the cytoplasm. Aspartyl-tRNA synthetase (EC 6.1.1.12, 6.1.1.23), encoded by aspS.
- ATP + cys-L + TRNA(Cys) → AMP + L-Cysteinyl-tRNA(Cys) + Diphosphate in the cytoplasm. Cysteinyl-tRNA synthetase (EC 6.1.1.15, 6.1.1.16), encoded by cysS.
- ATP + Glycine + TRNA(Gly) → AMP + Glycyl-tRNA(Gly) + Diphosphate in the cytoplasm. Glycyl-tRNA synthetase (EC 6.1.1.14), encoded by glyS.
- ATP + his-L + TRNA(His) → AMP + L-Histidyl-tRNA(His) + Diphosphate in the cytoplasm. Histidyl-tRNA synthetase (EC 6.1.1.21), encoded by hisS.
- ATP + ile-L + TRNA(Ile) → AMP + L-Isoleucyl-tRNA(Ile) + Diphosphate in the cytoplasm. Isoleucyl-tRNA synthetase (EC 6.1.1.5), encoded by ileS.
- ATP + leu-L + TRNA(Leu) → AMP + L-Leucyl-tRNA(Leu) + Diphosphate in the cytoplasm. Leucyl-tRNA synthetase (EC 6.1.1.4), encoded by leuS.
- ATP + lys-L + TRNA(Lys) → AMP + L-Lysine-tRNA (Lys) + Diphosphate in the cytoplasm. Lysyl-tRNA synthetase (EC 6.1.1.6), encoded by lysS or lysS.
- ATP + met-L + TRNA(Met) → AMP + L-Methionyl-tRNA (Met) + Diphosphate in the cytoplasm. Methionyl-tRNA synthetase (EC 6.1.1.10), encoded by metG.
- ATP + phe-L + TRNA(Phe) → AMP + L-Phenylalanyl-tRNA(Phe) + Diphosphate in the cytoplasm. Phenylalanyl-tRNA synthetase (EC 6.1.1.20), encoded by pheS and pheT.
- ATP + pro-L + TRNA(Pro) → AMP + Diphosphate + L-Prolyl-tRNA(Pro) in the cytoplasm. Prolyl-tRNA synthetase (EC 6.1.1.15), encoded by proS.
- ATP + ser-L + TRNA(Ser) → AMP + Diphosphate + L-Seryl-tRNA(Ser) in the cytoplasm. Seryl-tRNA synthetase (EC 6.1.1.11), encoded by serS.
- ATP + thr-L + TRNA(Thr) → AMP + Diphosphate + L-Threonyl-tRNA(Thr) in the cytoplasm. Threonyl-tRNA synthetase (EC 6.1.1.3), encoded by MA_RS15190.
- ATP + TRNA(Trp) + trp-L → AMP + Diphosphate + L-Tryptophanyl-tRNA(Trp) in the cytoplasm. Tryptophanyl-tRNA synthetase (EC 6.1.1.2), encoded by MA_RS00935.
- ATP + TRNA(Tyr) + tyr-L → AMP + Diphosphate + L-Tyrosyl-tRNA(Tyr) in the cytoplasm. Tyrosyl-tRNA synthetase (EC 6.1.1.1), encoded by MA_RS04250.
- ATP + TRNA(Val) + val-L → AMP + Diphosphate + L-Valyl-tRNA(Val) in the cytoplasm. Valyl-tRNA synthetase (EC 6.1.1.9), encoded by MA_RS15970.